Vitamin B12 metabolism in Dorea longicatena DSM 13814
Subsystem of MegaModel for ASV00099;seqs=297837;samples=574 from 1 members (ModelSEED/MicrobiomeNotebooks), a genome-scale metabolic model of Dorea longicatena DSM 13814. It holds 4 reactions and 6 genes.
The model file names no subsystems; reactions are grouped by the subsystem or pathway that their identifiers have in BiGG, VMH, KEGG or MetaCyc, so a group may be only a fragment of its pathway.

1. Adenosyl cobinamide kinase (GTP) (ADOCBIK2), EC 2.7.1.156
   Adenosyl cobinamide + GTP -> Adenosyl cobinamide phosphate + GDP + H+  (cytosol)
   Genes: 411462.6.peg.236

2. Precorrin-5 C1-methyltransferase, step 2 (CPC5MT2)
   Cobalt-precorrin-5b + S-Adenosyl-L-methionine -> S-Adenosyl-L-homocysteine + cobalt-precorrin 6  (cytosol)
   Genes: 411462.6.243_13.peg

3. sirohydrochlorin cobaltochelatase, irreversible (SHCHCC2), EC 4.99.1.3
   sirohydrochlorin + Co2+ -> cobalt-precorrin 2 + H+  (cytosol)
   Genes: 411462.6.1652_3.peg or 411462.6.1653_3.peg

4. threonine-phosphate decarboxylase (THRPD), EC 4.1.1.81
   L-Threonine O-3-phosphate + H+ -> D-1-Aminopropan-2-ol O-phosphate + CO2  (cytosol)
   Genes: 411462.6.230.peg or 411462.6.681.peg

Genes: 411462.6.peg.236, 411462.6.243_13.peg, 411462.6.1652_3.peg, 411462.6.1653_3.peg, 411462.6.230.peg, 411462.6.681.peg